SRR9220405.asm1 (Gibbons-Lab/2021_microbiome_course_data): Starch and sucrose metabolism
Organism: an organism or community that the file does not name
13 reactions and 13 genes.
The model file names no subsystems; reactions are grouped by the subsystem or pathway that their identifiers have in BiGG, VMH, KEGG or MetaCyc, so a group may be only a fragment of its pathway.

1. 6PHBG_2
   Cellobiose 6 phosphate C12H21O14P + H2O -> D-Glucose 6-phosphate + D-Glucose + 2 H+  (cytosol)
   Genes: k141_126_284 or k141_172_123

2. Beta-fructofuranosidase (FFSD1r)
   H2O + Alpha,alpha'-Trehalose 6-phosphate <-> D-Fructose + D-Glucose 6-phosphate  (cytosol)
   Genes: k141_95_18
   MetaNetX MNXR99591

3. Maltose 6  phosphate glucosidase (MAL6PG), EC 3.2.1.122
   H2O + Maltose 6'-phosphate <-> D-Glucose 6-phosphate + D-Glucose  (cytosol)
   Genes: k141_126_284 or k141_95_18
   Rhea 20421, 20422; KEGG R00838, R06115; MetaNetX MNXR101336

4. Beta-glucosidase (BGLA), EC 3.2.1.21, 3.2.1.74
   Cellobiose + H2O <-> 2 D-Glucose  (cytosol)
   Genes: k141_126_84 or k141_176_66
   KEGG R00306, R06104; MetaNetX MNXR96241

5. Glycogen synthase  ADPGlc   4 units (GLCS3_1)
   4 ADPglucose -> 4 ADP + Glycogen 4 units linear glucan + 4 H+  (cytosol)
   Genes: k141_78_122

6. 1 4 alpha glucan branching enzyme  glyg4n   bglyg4n (GLBRAN3)
   Glycogen 4 units linear glucan -> Branching glycogen 4 units  (cytosol)
   Genes: k141_78_119

7. Glycogen phosphorylase  4 units (GLCP4)
   Branching glycogen 4 units + 4 Phosphate -> 4 D-Glucose 1-phosphate  (cytosol)
   Genes: k141_78_123

8. Glycogen debranching enzyme  bglyg4n   glyg4n (GLDBRAN3)
   Branching glycogen 4 units -> Glycogen 4 units linear glucan  (cytosol)
   Genes: k141_78_120

9. Glycogen phosphorylase  4 units (GLCP3)
   Glycogen 4 units linear glucan + 4 Phosphate -> 4 D-Glucose 1-phosphate  (cytosol)
   Genes: k141_78_123

10. Isoamylase (ISOAML)
   Branching glycogen 4 units + H2O -> Maltotetraose  (cytosol)
   Genes: k141_78_120

11. Alpha glucosidase (MALT), EC 3.2.1.20
   H2O + Maltose -> 2 D-Glucose  (cytosol)
   Genes: k141_30_34 or k141_41_26
   KEGG R00028; MetaNetX MNXR101350

12. MNXR86162 (PEPA)
   Maltose + Phosphate -> H2O + Maltose 6'-phosphate  (cytosol)
   Genes: k141_184_212

13. PGMT_2
   Beta D Glucose 1 phosphate -> D-Glucose 6-phosphate  (cytosol)
   Genes: k141_95_50